Pyrimidine synthesis in Bacillus cereus AH1271
Subsystem of AGORA2 Bacillus cereus AH1271, a genome-scale metabolic model of Bacillus cereus AH1271, version 2.01. It holds 23 reactions and 25 genes.

1. Carbamoyl-Phosphate Synthase (Glutamine-Hydrolysing), EC 6.3.5.5
   2 ATP + L-glutamine + H2O + Bicarbonate → 2 ADP + Carbamoyl phosphate + L-glutamate + 2 H+ + phosphate  (cytosol)
   Genes: 526992.3.1351_4.peg or 526992.3.1352_1.peg
   Rhea 18636; KEGG R00575; MetaNetX MNXR96485

2. aspartate carbamoyltransferase, EC 2.1.3.2
   L-aspartate + Carbamoyl phosphate → N-Carbamoyl-L-aspartate + H+ + phosphate  (cytosol)
   Genes: 526992.3.1349_5.peg
   Rhea 20016; KEGG R01397; MetaNetX MNXR96080

3. Dihydroorotase, EC 3.5.2.3
   (S)-dihydroorotate + H2O ⇌ N-Carbamoyl-L-aspartate + H+  (cytosol)
   Genes: 526992.3.1350_6.peg
   Rhea 24299; KEGG R01993; MetaNetX MNXR97428

4. CTP Synthase (Glutamine), EC 6.3.4.2
   ATP + L-glutamine + H2O + UTP → ADP + CTP + L-glutamate + 2 H+ + phosphate  (cytosol)
   Genes: 526992.3.2951_19.peg
   Rhea 26429; KEGG R00573; MetaNetX MNXR96945

5. dihydoorotic acid dehydrogenase (quinone8), EC 1.3.5.2
   (S)-dihydroorotate + Ubiquinone-8 → Orotate + Ubiquinol-8  (cytosol)
   Genes: 526992.3.3728_7.peg or 526992.3.3729_7.peg
   MetaNetX MNXR68704

6. Orotidine-5-phosphate pyrophosphate phosphoribosyltransferase, EC 2.4.2.10
   Orotate + 5-Phospho-alpha-D-ribose 1-diphosphate → Orotidine 5-phosphate + Diphosphate  (cytosol)
   Genes: 526992.3.1356_13.peg or 526992.3.3710_13.peg
   MetaNetX MNXR69599

7. Orotidine-5-Phosphate Decarboxylase, EC 4.1.1.23
   H+ + Orotidine 5-phosphate → CO2 + UMP  (cytosol)
   Genes: 526992.3.1355_14.peg
   Rhea 11599; KEGG R00965; MetaNetX MNXR102190

8. dihydroorotic acid (menaquinone-8), EC 1.3.5.2
   (S)-dihydroorotate + Menaquinone 8 → Menaquinol 8 + Orotate  (cytosol)
   Genes: 526992.3.3728_7.peg or 526992.3.3729_7.peg
   MetaNetX MNXR26702

9. Uridine Kinase (ATP:Uridine), EC 2.7.1.213, 2.7.1.48
   ATP + Uridine → ADP + H+ + UMP  (cytosol)
   Genes: BCERE0028_RS20240 or (WP_000537082.1 or BCERE0028_RS13725 or BCERE0028_RS13940 or WP_001080547.1 or WP_001260015.1 or BCERE0028_RS14510)
   KEGG R00964; MetaNetX MNXR105162

10. cytidine kinase (dCTP:Cytidine), EC 2.7.1.48
   Cytidine + dCTP → CMP + dCDP + H+  (cytosol)
   Genes: BCERE0028_RS20240
   MetaNetX MNXR73903

11. cytidine kinase (dUTP:Cytidine), EC 2.7.1.48
   Cytidine + dUTP → CMP + dUDP + H+  (cytosol)
   Genes: BCERE0028_RS20240
   MetaNetX MNXR73904

12. cytidine kinase (dATP:Cytidine), EC 2.7.1.48
   Cytidine + dATP → CMP + dADP + H+  (cytosol)
   Genes: BCERE0028_RS20240
   MetaNetX MNXR59265

13. cytidine kinase (dGTP:Cytidine), EC 2.7.1.48
   Cytidine + dGTP → CMP + dGDP + H+  (cytosol)
   Genes: BCERE0028_RS20240
   MetaNetX MNXR73843

14. cytidine kinase (dTTP:Cytidine), EC 2.7.1.48
   Cytidine + dTTP → CMP + dTDP + H+  (cytosol)
   Genes: BCERE0028_RS20240
   MetaNetX MNXR73844

15. uridine kinase (GTP:Uridine), EC 2.7.1.48
   GTP + Uridine → GDP + H+ + UMP  (cytosol)
   Genes: BCERE0028_RS20240 or (BCERE0028_RS13940 or BCERE0028_RS13725 or BCERE0028_RS14510 or WP_001080547.1 or WP_001260015.1 or WP_000537082.1)
   KEGG R00968; MetaNetX MNXR105163

16. uridine kinase (ITP:Uridine), EC 2.7.1.48
   ITP(3-) + Uridine → H+ + IDP(3-) + UMP  (cytosol)
   Genes: BCERE0028_RS20240 or (BCERE0028_RS14510 or WP_001260015.1 or WP_001080547.1 or BCERE0028_RS13940 or BCERE0028_RS13725 or WP_000537082.1)
   KEGG R00970; MetaNetX MNXR105164

17. uridine kinase (UTP:Uridine), EC 2.7.1.48
   Uridine + UTP → H+ + UDP + UMP  (cytosol)
   Genes: BCERE0028_RS20240
   MetaNetX MNXR73712

18. uridine kinase (dCTP:Uridine), EC 2.7.1.48
   dCTP + Uridine → dCDP + H+ + UMP  (cytosol)
   Genes: BCERE0028_RS20240
   MetaNetX MNXR73895

19. uridine kinase (dUTP:Uridine), EC 2.7.1.48
   dUTP + Uridine → dUDP + H+ + UMP  (cytosol)
   Genes: BCERE0028_RS20240
   MetaNetX MNXR73896

20. uridine kinase (dATP:Uridine), EC 2.7.1.48
   dATP + Uridine → dADP + H+ + UMP  (cytosol)
   Genes: BCERE0028_RS20240
   MetaNetX MNXR59266

21. uridine kinase (dGTP:Uridine), EC 2.7.1.48
   dGTP + Uridine → dGDP + H+ + UMP  (cytosol)
   Genes: BCERE0028_RS20240
   MetaNetX MNXR73814

22. uridine kinase (dTTP:Uridine), EC 2.7.1.48
   dTTP + Uridine → dTDP + H+ + UMP  (cytosol)
   Genes: BCERE0028_RS20240
   MetaNetX MNXR73845

23. yUMP synthetase, EC 4.2.1.70
   alpha-D-Ribose 5-phosphate + uracil ⇌ H2O + Pseudouridine 5-phosphate  (cytosol)
   Genes: ((BCERE0028_RS02095 or BCERE0028_RS00680 or BCERE0028_RS21690) and BCERE0028_RS18050) or ((BCERE0028_RS06865 or WP_000440552.1) and unknown genes and BCERE0028_RS21725 and BCERE0028_RS17620)
   MetaNetX MNXR70083